Biosynthesis of vancomycin group antibiotics in Hydrogenobaculum sp. HO
Subsystem of Path2Models BMID000000142478, a genome-scale metabolic model of Hydrogenobaculum sp. HO. It holds 1 reaction and 1 gene.
The model assigns no subsystems; reactions are grouped by the KEGG pathway of their KEGG reaction, so a group may be only a fragment of its pathway. Arrows are two-way because the pipeline did not curate directions.

1. dTDPglucose 4,6-hydro-lyase (MNXR5009_i), EC 4.2.1.46
   H2O + dTDP-4-dehydro-6-deoxy-alpha-D-glucose <=> dTDP-alpha-D-glucose  (intracellular)
   Genes: HydHO_1506